One subsystem of KBase model GCF_000328625.1, a genome-scale metabolic model of Halobacteroides halobius DSM 5150: 56 reactions and 33 genes.
The model file names no subsystems; reactions are grouped by the subsystem or pathway that their identifiers have in BiGG, VMH, KEGG or MetaCyc, so a group may be only a fragment of its pathway.

- ATP + CMP + H+ ⇌ ADP + CDP in the cytosol. ATP:CMP phosphotransferase (EC 2.7.4.14, 2.7.4.25), encoded by HALHA_RS06885.
- ATP + CDP ⇌ ADP + CTP in the cytosol. ATP:CDP phosphotransferase (EC 2.7.4.6), encoded by HALHA_RS05895.
- ATP + NH3 + UTP ⇌ ADP + Phosphate + CTP + 2 H+ in the cytosol. UTP:ammonia ligase(ADP-forming) (EC 6.3.4.2), encoded by HALHA_RS12195.
- ATP + H+ + dCMP ⇌ ADP + dCDP in the cytosol. ATP:dCMP phosphotransferase (EC 2.7.4.14, 2.7.4.25), encoded by HALHA_RS06885.
- ATP + dCDP ⇌ ADP + dCTP in the cytosol. ATP:dCDP phosphotransferase (EC 2.7.4.6), encoded by HALHA_RS05895.
- dCTP + Cytidine ⇌ CMP + H+ + dCDP in the cytosol. dCTP:cytidine 5'-phosphotransferase (EC 2.7.1.48), encoded by HALHA_RS10055.
- Uridine + dCTP ⇌ H+ + UMP + dCDP in the cytosol. dCTP:uridine 5'-phosphotransferase (EC 2.7.1.48), encoded by HALHA_RS10055.
- dATP + Uridine ⇌ H+ + UMP + dADP in the cytosol. dATP:uridine 5'-phosphotransferase (EC 2.7.1.48), encoded by HALHA_RS10055.
- Uridine + TTP ⇌ H+ + UMP + dTDP in the cytosol. dTTP:uridine 5'-phosphotransferase (EC 2.7.1.48), encoded by HALHA_RS10055.
- H2O + UMP → Phosphate + Uridine in the cytosol. Uridine 5'-monophosphate phosphohydrolase (EC 3.1.3.5), encoded by HALHA_RS05545 and HALHA_RS13045 and HALHA_RS08155.
- UTP + Uridine ⇌ UDP + H+ + UMP in the cytosol. UTP:uridine 5'-phosphotransferase (EC 2.7.1.48), encoded by HALHA_RS10055.
- dGTP + Uridine ⇌ H+ + UMP + dGDP in the cytosol. dGTP:uridine 5'-phosphotransferase (EC 2.7.1.48), encoded by HALHA_RS10055.
- GTP + Uridine ⇌ GDP + H+ + UMP in the cytosol. GTP:uridine 5'-phosphotransferase (EC 2.7.1.48), encoded by HALHA_RS10055.
- ATP + Uridine ⇌ ADP + H+ + UMP in the cytosol. ATP:uridine 5'-phosphotransferase (EC 2.7.1.48), encoded by HALHA_RS10055.
- Uridine + dUTP ⇌ H+ + UMP + dUDP in the cytosol. dUTP:uridine 5'-phosphotransferase (EC 2.7.1.48), encoded by HALHA_RS10055.
- ITP + Uridine ⇌ H+ + IDP + UMP in the cytosol. ITP:uridine 5'-phosphotransferase (EC 2.7.1.48), encoded by HALHA_RS10055.
- ITP + Cytidine ⇌ CMP + H+ + IDP in the cytosol. ITP:cytidine 5'-phosphotransferase (EC 2.7.1.48), encoded by HALHA_RS06885.
- ATP + H+ + UMP → ADP + UDP in the cytosol. ATP:UMP phosphotransferase (EC 2.7.4.14, 2.7.4.22, 2.7.4.4), no gene assigned.
- dUTP + Cytidine ⇌ CMP + H+ + dUDP in the cytosol. dUTP:cytidine 5'-phosphotransferase (EC 2.7.1.48), encoded by HALHA_RS10055.
- ATP + dUDP ⇌ ADP + dUTP in the cytosol. ATP:dUDP phosphotransferase (EC 2.7.4.6), encoded by HALHA_RS05895.
- H2O + dUTP → PPi + 2 H+ + dUMP in the cytosol. dUTP nucleotidohydrolase (EC 3.6.1.19, 3.6.1.23), encoded by HALHA_RS03515.
- H2O + H+ + dCMP ⇌ NH3 + dUMP in the cytosol. dCMP aminohydrolase (EC 3.5.4.12), encoded by HALHA_RS12095.
- ATP + Deoxyuridine ⇌ ADP + H+ + dUMP in the cytosol. ATP:deoxyuridine 5'-phosphotransferase (EC 2.7.1.21), encoded by HALHA_RS12610.
- H2O + dUMP → Phosphate + Deoxyuridine in the cytosol. 2'-Deoxyuridine 5'-monophosphate phosphohydrolase (EC 3.1.3.5), encoded by (HALHA_RS08155 and HALHA_RS05545 and HALHA_RS13045) or HALHA_RS03660.
- Phosphate + Deoxyuridine ⇌ Uracil + deoxyribose-1-phosphate in the cytosol. deoxyuridine:orthophosphate 2-deoxy-D-ribosyltransferase (EC 2.4.2.1, 2.4.2.23, 2.4.2.3), encoded by (HALHA_RS01800 and HALHA_RS02865 and HALHA_RS05970) or HALHA_RS07715.
- Uracil + ribose-5-phosphate → H2O + Pseudouridine 5'-phosphate in the cytosol. uracil hydro-lyase (adding D-ribose 5-phosphate;pseudouridine-5'-phosphate-forming) (EC 3.2.-.-, 4.2.1.70), encoded by HALHA_RS01125 or (HALHA_RS04470 and HALHA_RS03035).
- Uracil + PRPP → PPi + H+ + UMP in the cytosol. UMP:diphosphate phospho-alpha-D-ribosyltransferase (EC 2.4.2.9), encoded by HALHA_RS04475 and HALHA_RS12100.
- Phosphate + Uridine ⇌ Uracil + Ribose 1-phosphate in the cytosol. Uridine:phosphate alpha-D-ribosyltransferase (EC 2.4.2.2, 2.4.2.3), encoded by HALHA_RS07715.
- Phosphate + Cytidine ⇌ Cytosine + Ribose 1-phosphate in the cytosol. Cytidine:orthophosphate alpha-D-ribosyltransferase (EC 2.4.2.2), encoded by HALHA_RS07715.
- 5-10-Methylenetetrahydrofolate + dUMP + FADH2 → FAD + H+ + Tetrahydrofolate + dTMP in the cytosol. 5,10-methylenetetrahydrofolate,NADPH:dUMP C-methyltransferase (EC 2.1.1.148), no gene assigned.
- H2O + dTMP → Phosphate + Thymidine in the cytosol. Thymidylate 5'-phosphohydrolase (EC 3.1.3.35, 3.1.3.5), encoded by HALHA_RS08155 and HALHA_RS05545 and HALHA_RS13045.
- ATP + Thymidine ⇌ ADP + H+ + dTMP in the cytosol. ATP:thymidine 5'-phosphotransferase (EC 2.7.1.21), encoded by HALHA_RS12610.
- ATP + H+ + dTMP ⇌ ADP + dTDP in the cytosol. ATP:dTMP phosphotransferase (EC 2.7.4.12, 2.7.4.13, 2.7.4.9), encoded by HALHA_RS00295.
- TTP + Cytidine ⇌ CMP + H+ + dTDP in the cytosol. dTTP:cytidine 5'-phosphotransferase (EC 2.7.1.48), encoded by HALHA_RS10055.
- ATP + dTDP ⇌ ADP + TTP in the cytosol. ATP:dTDP phosphotransferase (EC 2.7.4.6), encoded by HALHA_RS05895.
- dGTP + Cytidine ⇌ CMP + H+ + dGDP in the cytosol. dGTP:cytidine 5'-phosphotransferase (EC 2.7.1.48), encoded by HALHA_RS10055.
- dATP + Cytidine ⇌ CMP + H+ + dADP in the cytosol. dATP:cytidine 5'-phosphotransferase (EC 2.7.1.48), encoded by HALHA_RS10055.
- H2O + dCMP → Phosphate + Deoxycytidine in the cytosol. 2'-Deoxycytidine 5'-monophosphate phosphohydrolase (EC 3.1.3.-, 3.1.3.5), encoded by HALHA_RS05545 and HALHA_RS13045 and HALHA_RS08155.
- H2O + H+ + Deoxycytidine → NH3 + Deoxyuridine in the cytosol. Deoxycytidine aminohydrolase (EC 3.5.4.14, 3.5.4.5), encoded by HALHA_RS07710.
- PRPP + Orotate → PPi + H+ + Orotidylic acid in the cytosol. Orotidine-5'-phosphate:diphosphate phospho-alpha-D-ribosyl-transferase (EC 2.4.2.10), encoded by HALHA_RS04525.
- H+ + Orotidylic acid → CO2 + UMP in the cytosol. orotidine-5'-phosphate carboxy-lyase (UMP-forming) (EC 4.1.1.23), encoded by HALHA_RS04500.
- H2O + S-Dihydroorotate ⇌ H+ + N-Carbamoyl-L-aspartate in the cytosol. (S)-Dihydroorotate amidohydrolase (EC 3.5.2.3), encoded by HALHA_RS04495.
- H2O + 2',3'-Cyclic CMP → H+ + 3'-CMP in the cytosol. 2',3'-Cyclic CMP 3'-nucleotidohydrolase (EC 3.1.4.16), encoded by HALHA_RS08155.
- H2O + CMP → Phosphate + Cytidine in the cytosol. Cytidine-5'-monophosphate phosphohydrolase (EC 3.1.3.5, 3.1.3.91), encoded by HALHA_RS08155 and HALHA_RS05545 and HALHA_RS13045.
- GTP + Cytidine ⇌ GDP + CMP + H+ in the cytosol. GTP:cytidine 5'-phosphotransferase (EC 2.7.1.-, 2.7.1.48), encoded by HALHA_RS10055.
- ATP + Cytidine ⇌ ADP + CMP + H+ in the cytosol. ATP:cytidine 5'-phosphotransferase (EC 2.7.1.-, 2.7.1.213, 2.7.1.48), encoded by HALHA_RS10055.
- UTP + Cytidine ⇌ UDP + CMP + H+ in the cytosol. UTP:cytidine 5'-phosphotransferase (EC 2.7.1.48), encoded by HALHA_RS10055.
- H2O + H+ + Cytidine → NH3 + Uridine in the cytosol. Cytidine aminohydrolase (EC 3.5.4.5), encoded by HALHA_RS07710.
- H2O + 2',3'-Cyclic UMP → H+ + 3'-UMP in the cytosol. 2',3'-Cyclic UMP 3'-nucleotidohydrolase (EC 3.1.4.16), encoded by HALHA_RS08155.
- H2O + 2 ATP + L-Glutamine + H2CO3 → 2 ADP + Phosphate + L-Glutamate + 2 H+ + Carbamoylphosphate in the cytosol. hydrogen-carbonate:L-glutamine amido-ligase (ADP-forming, carbamate-phosphorylating) (EC 6.3.5.5), encoded by HALHA_RS04510 and HALHA_RS03760 and HALHA_RS04505 and HALHA_RS03755.
- L-Aspartate + Carbamoylphosphate → Phosphate + H+ + N-Carbamoyl-L-aspartate in the cytosol. Carbamoyl-phosphate:L-aspartate carbamoyltransferase (EC 2.1.3.2), encoded by HALHA_RS04490.
- H2O + Hydrouracil → H+ + 3-Ureidopropanoate in the cytosol. 5,6-Dihydrouracil amidohydrolase (EC 3.5.2.2), encoded by HALHA_RS05220.
- H2O + Dihydrothymine → H+ + 3-Ureidoisobutyrate in the cytosol. 5,6-Dihydrothymine amidohydrolase (EC 3.5.2.2), encoded by HALHA_RS05220.
- NADPH + H+ + trdox ⇌ NADP + trdrd in the cytosol. NADPH:oxidized-thioredoxin oxidoreductase (EC 1.6.4.5, 1.8.1.9), encoded by HALHA_RS09965 and HALHA_RS10730.
- ATP + UDP ⇌ ADP + UTP in the cytosol. ATP:UDP phosphotransferase (EC 2.7.4.6), encoded by HALHA_RS05895.
- H2O + ATP + L-Glutamine + UTP → ADP + Phosphate + L-Glutamate + CTP + 2 H+ in the cytosol. UTP:L-glutamine amido-ligase (ADP-forming) (EC 6.3.4.2), encoded by HALHA_RS12195.

Genes: HALHA_RS06885, HALHA_RS05895, HALHA_RS10055, HALHA_RS05545, HALHA_RS13045, HALHA_RS08155, HALHA_RS04500, HALHA_RS12095, HALHA_RS04525, HALHA_RS04495, HALHA_RS12610, HALHA_RS01125, HALHA_RS04470, HALHA_RS03035, HALHA_RS04475, HALHA_RS12100, HALHA_RS12195, HALHA_RS04490, HALHA_RS04510, HALHA_RS03760, HALHA_RS04505, HALHA_RS03755, HALHA_RS07715, HALHA_RS07710, HALHA_RS05220, HALHA_RS03660, HALHA_RS01800, HALHA_RS02865, HALHA_RS05970, HALHA_RS03515, HALHA_RS00295, HALHA_RS09965, HALHA_RS10730

Subsystem: Pyrimidine metabolism